A KEGG organism pathway
Organism: Rosa chinensis (China rose) (Eukaryotes > Plants > Eudicots > Rose family)
Projected from a reference pathway through KEGG orthologs, so not all of it need apply to this organism.

Reaction sequence 1
1) Nitrate => Nitrite. Nitrite + NAD+ + H2O <=> Nitrate + NADH + H+ (R00794, EC 1.7.1.1, 1.7.1.2). Catalysed by nitrate reductase (NAD(P)H): 112176179. Alternatively: Nitrite + NADP+ + H2O <=> Nitrate + NADPH + H+ (R00796, EC 1.7.1.2, 1.7.1.3). Catalysed by nitrate reductase (NAD(P)H): 112176179.
2) Nitrite => Ammonia. Ammonia + 2 H2O + 6 Oxidized ferredoxin <=> Nitrite + 6 Reduced ferredoxin + 6 H+ (R00790, EC 1.7.7.1). Catalysed by ferredoxin-nitrite reductase: 112172034.

The pathway described above: Nitrogen cycle - Rosa chinensis (China rose)
KEGG pathway rcn01310
Class: Pathway map

Modules complete in this genome
Assimilatory nitrate reduction, nitrate => ammonia (M00531)
